Alanine and Aspartate Metabolism in an organism or community that the file does not name
Subsystem of ModelinRefCondition_pqh2 (SystemsBioinformatics/cbmpy), a genome-scale metabolic model of an organism or community that the file does not name. It holds 6 reactions.
The model file names no subsystems; reactions are grouped by the subsystem or pathway that their identifiers have in BiGG, VMH, KEGG or MetaCyc, so a group may be only a fragment of its pathway.

- L-Alanine <-> D-Alanine in the cytosol. alanine racemase (EC 5.1.1.1), no gene assigned.
- H+ + NADPH + 4-Phospho-L-aspartate -> NADP+ + Phosphate + L-Aspartate 4-semialdehyde in the cytosol. aspartate-semialdehyde dehydrogenase, irreversible, no gene assigned.
- H2O + L-Asparagine -> L-Aspartate + Ammonium in the cytosol. L-asparaginase (EC 3.5.1.1, 3.5.1.38, 3.5.5.4), no gene assigned.
- 2-Oxoglutarate + L-Aspartate <-> L-Glutamate + Oxaloacetate in the cytosol. aspartate transaminase (EC 2.6.1.1), no gene assigned.
- L-Aspartate + H2O + O2 -> Ammonium + Oxaloacetate + Hydrogen peroxide in the cytosol. L-aspartate oxidase (EC 1.4.3.16, 1.4.3.2), no gene assigned.
- ATP + H2O + L-Glutamine + L-Aspartate -> H+ + Diphosphate + L-Glutamate + AMP + L-Asparagine in the cytosol. asparagine synthase (glutamine-hydrolysing) (EC 6.3.5.4), no gene assigned.